One subsystem of AGORA2 Actinomyces turicensis ACS 279 V Col4, a genome-scale metabolic model of Actinomyces turicensis ACS 279 V Col4, version 2.01: 7 reactions and 8 genes.

reaction | equation | compartment | EC | gene rule | PMID
anthranilate phosphoribosyltransferase | anthranilate + 5-Phospho-alpha-D-ribose 1-diphosphate → Diphosphate + N-(5-Phospho-D-ribosyl)anthranilate | cytosol | 2.4.2.18 | 883077.3.998_5.peg | -
phosphoribosylanthranilate isomerase | N-(5-Phospho-D-ribosyl)anthranilate ⇌ 1-(2-Carboxyphenylamino)-1-deoxy-D-ribulose 5-phosphate | cytosol | 5.3.1.24 | 883077.3.1477_7.peg | -
indole-3-glycerol-phosphate synthase | 1-(2-Carboxyphenylamino)-1-deoxy-D-ribulose 5-phosphate + proton → C-(3-Indolyl)-glycerol 3-phosphate + Carbon dioxide + Water | cytosol | 4.1.1.48 | 883077.3.882_9.peg | -
tryptophan synthase (indoleglycerol phosphate) | C-(3-Indolyl)-glycerol 3-phosphate + L-serine → Glyceraldehyde 3-phosphate + Water + L-tryptophan | cytosol | 4.2.1.20 | 883077.3.880_10.peg or 883077.3.881_11.peg | -
tryptophan transaminase | 2-Oxoglutarate + L-tryptophan ⇌ L-glutamate + Indolepyruvate | cytosol | 2.6.1.27 | 883077.3.peg.1481 | -
tryptophan synthase (indoleglycerol phosphate) | C-(3-Indolyl)-glycerol 3-phosphate → Glyceraldehyde 3-phosphate + Indole | cytosol | 4.1.2.8, 4.2.1.20 | 883077.3.peg.880 or 883077.3.peg.881 | -
tryptophan synthase (indole) | Indole + L-serine → Water + L-tryptophan | cytosol | 4.2.1.122, 4.2.1.20 | 883077.3.peg.880 or 883077.3.peg.881 | -

Genes: 883077.3.998_5.peg, 883077.3.882_9.peg, 883077.3.1477_7.peg, 883077.3.880_10.peg, 883077.3.881_11.peg, 883077.3.peg.880, 883077.3.peg.881, 883077.3.peg.1481

Subsystem: Tryptophan metabolism